One subsystem of AGORA 1.03 Bacteroides sp. 2_1_7, a genome-scale metabolic model of Bacteroides sp. 2_1_7: 94 reactions and 56 genes.

- 2-Hydroxyphenylacetate [extracellular space] + H+ [extracellular space] <=> 2-Hydroxyphenylacetate [cytosol] + H+ [cytosol]. 2-Hydroxyphenylacetate transport in via proton symport reversible, no gene assigned.
- 4-hydroxybenzoate [extracellular space] + H+ [extracellular space] <=> 4-hydroxybenzoate [cytosol] + H+ [cytosol]. 4-Hydroxybenzoate transport via proton symport, no gene assigned.
- N-acetyl-D-glucosamine [extracellular space] + H+ [extracellular space] <=> N-acetyl-D-glucosamine [cytosol] + H+ [cytosol]. acgam[c] transport via proton symport, no gene assigned.
- acetate [extracellular space] + H+ [extracellular space] <=> acetate [cytosol] + H+ [cytosol]. Acetate Reversible Transport via Proton Symport, no gene assigned.
- Adenosine [extracellular space] + H+ [extracellular space] <=> Adenosine [cytosol] + H+ [cytosol]. Adenosine Transport Cnt3, encoded by 457388.5.peg.1843.
- Adenosylcobalamin [extracellular space] + ATP [cytosol] + H2O [cytosol] => Adenosylcobalamin [cytosol] + ADP [cytosol] + H+ [cytosol] + phosphate [cytosol]. Adenosylcobalamin transport via ABC system, encoded by (457388.5.peg.143 and 457388.5.peg.1479 and 457388.5.peg.1480 and 457388.5.peg.792) or (457388.5.peg.143 and 457388.5.peg.792) or (457388.5.peg.1479 and 457388.5.peg.1480).
- L-argininium(1+) [extracellular space] + H+ [extracellular space] <=> L-argininium(1+) [cytosol] + H+ [cytosol]. L-arganine reversible transport via proton symport, no gene assigned.
- Arsenobetaine [extracellular space] + ATP [cytosol] + H2O [cytosol] => ADP [cytosol] + Arsenobetaine [cytosol] + H+ [cytosol] + phosphate [cytosol]. arsenobetaine transport in via ABC system, encoded by (457388.5.peg.3225 and 457388.5.peg.3226 and 457388.5.peg.3227) or (457388.5.peg.4135 and 457388.5.peg.4136 and 457388.5.peg.4137).
- L-asparagine [extracellular space] + H+ [extracellular space] <=> L-asparagine [cytosol] + H+ [cytosol]. L-asparagine reversible transport via proton symport, no gene assigned.
- ATP [cytosol] + Biotin [extracellular space] + H2O [cytosol] => ADP [cytosol] + Biotin [cytosol] + H+ [cytosol] + phosphate [cytosol]. Biotin transport via ABC system, no gene assigned.
- ATP [cytosol] + calcium(2+) [extracellular space] + H2O [cytosol] => ADP [cytosol] + calcium(2+) [cytosol] + H+ [cytosol] + phosphate [cytosol]. calcium transport via ABC system (EC 3.6.3, 3.6.3.8), no gene assigned.
- ATP [cytosol] + Cob(I)alamin [extracellular space] + H2O [cytosol] => ADP [cytosol] + Cob(I)alamin [cytosol] + H+ [cytosol] + phosphate [cytosol]. Cob(1)alamin transport via ABC system (EC 3.6.3.33), encoded by (457388.5.peg.1275 and 457388.5.peg.143 and 457388.5.peg.1479 and 457388.5.peg.1480 and 457388.5.peg.761 and 457388.5.peg.792) or (457388.5.peg.1275 and 457388.5.peg.143 and 457388.5.peg.792) or (457388.5.peg.1275 and 457388.5.peg.1479 and 457388.5.peg.1480) or (457388.5.peg.143 and 457388.5.peg.761 and 457388.5.peg.792) or (457388.5.peg.1479 and 457388.5.peg.1480 and 457388.5.peg.761).
- ATP [cytosol] + Cob(II)alamin [extracellular space] + H2O [cytosol] => ADP [cytosol] + Cob(II)alamin [cytosol] + H+ [cytosol] + phosphate [cytosol]. Cob(II)alamin transport via ABC system, encoded by (457388.5.peg.143 and 457388.5.peg.1479 and 457388.5.peg.1480 and 457388.5.peg.792) or (457388.5.peg.143 and 457388.5.peg.792) or (457388.5.peg.1479 and 457388.5.peg.1480).
- ATP [cytosol] + Cadmium [cytosol] + H2O [cytosol] => ADP [cytosol] + Cadmium [extracellular space] + H+ [cytosol] + phosphate [cytosol]. cadmium transport out via ABC system (EC 3.6.3.3, 3.6.3.46), encoded by 457388.5.peg.1583.
- ATP [cytosol] + L-cysteinylglycine [extracellular space] + H2O [cytosol] => ADP [cytosol] + L-cysteinylglycine [cytosol] + H+ [cytosol] + phosphate [cytosol]. L-cysteinylglycine transport via ABC system, no gene assigned.
- ATP [cytosol] + N,N-diacetylchitobiose [extracellular space] + H2O [cytosol] => ADP [cytosol] + N,N-diacetylchitobiose [cytosol] + H+ [cytosol] + phosphate [cytosol]. Chitobiose transport via ABC system, no gene assigned.
- CO2 [extracellular space] <=> CO2 [cytosol]. CO2 Transporter via Diffusion, no gene assigned.
- Co2+ [cytosol] <=> Co2+ [extracellular space]. cobalt transport in/out via permease (no H+), encoded by 457388.5.peg.1112 or 457388.5.peg.1718.
- chromate [cytosol] + H+ [extracellular space] <=> chromate [extracellular space] + H+ [cytosol]. chromate transport out via proton antiport, encoded by 457388.5.peg.227 and 457388.5.peg.228.
- ATP [cytosol] + crotonobetaine [extracellular space] + H2O [cytosol] => ADP [cytosol] + crotonobetaine [cytosol] + H+ [cytosol] + phosphate [cytosol]. Crotono-betaine ABC transport, encoded by (457388.5.peg.3225 and 457388.5.peg.3226 and 457388.5.peg.3227) or (457388.5.peg.4135 and 457388.5.peg.4136 and 457388.5.peg.4137).
- L-cysteine [extracellular space] + H+ [extracellular space] <=> L-cysteine [cytosol] + H+ [cytosol]. L-cysteine reversible transport via proton symport, no gene assigned.
- Cytidine [extracellular space] + H+ [extracellular space] <=> Cytidine [cytosol] + H+ [cytosol]. Cytidine Transport in via Proton Symport, Reversible, encoded by 457388.5.peg.1843.
- 2-deoxyadenosine [extracellular space] + H+ [extracellular space] <=> 2-deoxyadenosine [cytosol] + H+ [cytosol]. deoxyadenosine transport in via proton symport reversible, encoded by 457388.5.peg.1843.
- Deoxycytidine [extracellular space] + H+ [extracellular space] <=> Deoxycytidine [cytosol] + H+ [cytosol]. deoxycytidine transport in via proton symport reversible, encoded by 457388.5.peg.1843.
- laurate [extracellular space] <=> laurate [cytosol]. Fatty acid (dodecanoate) transport via facilitated irreversible diffusion, no gene assigned.
- ATP [cytosol] + Dextrin [extracellular space] + H2O [cytosol] => ADP [cytosol] + Dextrin [cytosol] + H+ [cytosol] + phosphate [cytosol]. Dextrin uptake via ABC transporter, no gene assigned.
- Deoxyguanosine [extracellular space] + H+ [extracellular space] => Deoxyguanosine [cytosol] + H+ [cytosol]. deoxyguanosine transport in via proton symport, encoded by 457388.5.peg.1843.
- Deoxyinosine [extracellular space] + H+ [extracellular space] => Deoxyinosine [cytosol] + H+ [cytosol]. deoxyinosine transport in via proton symport, encoded by 457388.5.peg.1843.
- Deoxyuridine [extracellular space] + H+ [extracellular space] => Deoxyuridine [cytosol] + H+ [cytosol]. deoxyuridine transport in via proton symport, encoded by 457388.5.peg.1843.
- H+ [extracellular space] + (R)-lactate [extracellular space] <=> H+ [cytosol] + (R)-lactate [cytosol]. D-Lactate Transport via Proton Symport, no gene assigned.
- ATP [cytosol] + Fe2+ [extracellular space] + H2O [cytosol] => ADP [cytosol] + Fe2+ [cytosol] + H+ [cytosol] + phosphate [cytosol]. iron (II) transport via ABC system, encoded by 457388.5.peg.2585.
- ATP [cytosol] + Fe3+ [extracellular space] + H2O [cytosol] => ADP [cytosol] + Fe3+ [cytosol] + H+ [cytosol] + phosphate [cytosol]. iron (III) transport via ABC system (EC 3.6.3.30), no gene assigned.
- Formate [extracellular space] + H+ [extracellular space] <=> Formate [cytosol] + H+ [cytosol]. formate transport in via proton symport, no gene assigned.
- Fumarate [extracellular space] + H+ [extracellular space] <=> Fumarate [cytosol] + H+ [cytosol]. fumarate reversible transport via symport, encoded by 457388.5.peg.2987.
- ATP [cytosol] + gamma-butyrobetaine [extracellular space] + H2O [cytosol] => ADP [cytosol] + gamma-butyrobetaine [cytosol] + H+ [cytosol] + phosphate [cytosol]. gbbtn[c] ABC transport, encoded by (457388.5.peg.3225 and 457388.5.peg.3226 and 457388.5.peg.3227) or (457388.5.peg.4135 and 457388.5.peg.4136 and 457388.5.peg.4137).
- glycolaldehyde [extracellular space] <=> glycolaldehyde [cytosol]. Glycoaldehydye reversible transport, no gene assigned.
- D-gluconate [extracellular space] + H+ [extracellular space] <=> D-gluconate [cytosol] + H+ [cytosol]. D-gluconate transport via proton symport, reversible, encoded by 457388.5.peg.1035.
- ATP [cytosol] + glycine betaine [extracellular space] + H2O [cytosol] => ADP [cytosol] + glycine betaine [cytosol] + H+ [cytosol] + phosphate [cytosol]. Glycine betaine transport via ABC system, encoded by (457388.5.peg.3225 and 457388.5.peg.3226 and 457388.5.peg.3227) or (457388.5.peg.4135 and 457388.5.peg.4136 and 457388.5.peg.4137).
- Glycerol [cytosol] <=> Glycerol [extracellular space]. Glycerol Transport via Channel, encoded by 457388.5.peg.1833.
- Glycine [extracellular space] + H+ [extracellular space] <=> Glycine [cytosol] + H+ [cytosol]. Glycine Reversible Transport via Proton Symport, no gene assigned.
- H2O [extracellular space] <=> H2O [cytosol]. H2O Transport via Diffusion, no gene assigned.
- Hydrogen sulfide [extracellular space] <=> Hydrogen sulfide [cytosol]. h2s transport (diffusion), no gene assigned.
- Hydrogen [cytosol] <=> Hydrogen [extracellular space]. hydrogen transport, no gene assigned.
- Hexadecanoate (n-C16:0) [extracellular space] <=> Hexadecanoate (n-C16:0) [cytosol]. Fatty Acid Transport via Diffusion, no gene assigned.
- ATP [cytosol] + H2O [cytosol] + Protoheme [extracellular space] => ADP [cytosol] + H+ [cytosol] + Protoheme [cytosol] + phosphate [cytosol]. Heme transport via ABC system (EC 3.6.3.41), no gene assigned.
- ATP [cytosol] + H2O [cytosol] + Hg2+ [cytosol] => ADP [cytosol] + H+ [cytosol] + Hg2+ [extracellular space] + phosphate [cytosol]. Mercury (Hg+2) ABC transporter, encoded by 457388.5.peg.1583.
- H+ [extracellular space] + Inosine [extracellular space] <=> H+ [cytosol] + Inosine [cytosol]. Inosine Transport in via Proton Symport, Reversible, encoded by 457388.5.peg.1843.
- H+ [extracellular space] + Isobutyrate, 2-Methylpropanoate [extracellular space] <=> H+ [cytosol] + Isobutyrate, 2-Methylpropanoate [cytosol]. Isobutyrate transport via proton symport, no gene assigned.
- H+ [extracellular space] + Isocaproate [extracellular space] <=> H+ [cytosol] + Isocaproate [cytosol]. Isocaproate transport via proton symport, no gene assigned.
- H+ [extracellular space] + Isovalerate, 3-Methylbutanoate [extracellular space] <=> H+ [cytosol] + Isovalerate, 3-Methylbutanoate [cytosol]. Isovalerate transport via proton symport, no gene assigned.
- H+ [extracellular space] + L-leucine [extracellular space] <=> H+ [cytosol] + L-leucine [cytosol]. L-leucine reversible transport via proton symport, no gene assigned.
- H+ [extracellular space] + L-lysinium(1+) [cytosol] <=> H+ [cytosol] + L-lysinium(1+) [extracellular space]. L-lysine transport out via proton antiport reversible, encoded by 457388.5.peg.3454.
- L-Methionine Sulfoxide + Reduced thioredoxin <=> H2O + L-methionine + Oxidized thioredoxin in the cytosol. L-methionine-S-oxide reductase, reversible, encoded by 457388.5.peg.2108.
- H+ [extracellular space] + Mn2+ [extracellular space] => H+ [cytosol] + Mn2+ [cytosol]. manganese transport in via proton symport, encoded by 457388.5.peg.974.
- H+ [cytosol] + Nicotinate [cytosol] <=> H+ [extracellular space] + Nicotinate [extracellular space]. Nicotinic acid transport by proton symport reversible, no gene assigned.
- H+ [extracellular space] + Sodium [cytosol] <=> H+ [cytosol] + Sodium [extracellular space]. Sodium Proton Antiporter (H:Na Is 1:1), encoded by 457388.5.peg.1568 or 457388.5.peg.3129 or 457388.5.peg.3129.
- Ammonium [extracellular space] <=> Ammonium [cytosol]. Transport of Ammonium ion, no gene assigned.
- ATP [cytosol] + H2O [cytosol] + Nitrate [extracellular space] => ADP [cytosol] + H+ [cytosol] + Nitrate [cytosol] + phosphate [cytosol]. nitrate transport via ABC system, encoded by 457388.5.peg.993.
- O2 [extracellular space] <=> O2 [cytosol]. O2 Transport (Diffusion), no gene assigned.
- octadecanoate (n-C18:0) [extracellular space] <=> octadecanoate (n-C18:0) [cytosol]. Fatty Acid Transport via Diffusion, no gene assigned.
- ATP [cytosol] + H2O [cytosol] + Lead [cytosol] => ADP [cytosol] + H+ [cytosol] + Lead [extracellular space] + phosphate [cytosol]. Lead (Pb+2) ABC transporter, encoded by 457388.5.peg.1583.
- ATP [cytosol] + H2O [cytosol] + phosphate [extracellular space] => ADP [cytosol] + H+ [cytosol] + 2 phosphate [cytosol]. phosphate transport via ABC system (EC 3.6.3.27), encoded by 457388.5.peg.2508 and 457388.5.peg.2509 and 457388.5.peg.2510 and 457388.5.peg.3435.
- H+ [extracellular space] + phosphate [extracellular space] <=> H+ [cytosol] + phosphate [cytosol]. Transport of Orthophosphate, encoded by 457388.5.peg.3946.
- 3 Sodium [extracellular space] + phosphate [extracellular space] => 3 Sodium [cytosol] + phosphate [cytosol]. PIt7ir, encoded by 457388.5.peg.376.
- H+ [cytosol] + propionate [cytosol] <=> H+ [extracellular space] + propionate [extracellular space]. Propionate transport via proton symport reversible, no gene assigned.
- H+ [cytosol] + Diphosphate [cytosol] => H+ [extracellular space] + Diphosphate [extracellular space]. Diphosphate export via proton symport, encoded by 457388.5.peg.3946.
- Sodium [extracellular space] + L-proline [extracellular space] <=> Sodium [cytosol] + L-proline [cytosol]. proline transporter, encoded by 457388.5.peg.994.
- ATP [cytosol] + H2O [cytosol] + Putrescine [extracellular space] => ADP [cytosol] + H+ [cytosol] + phosphate [cytosol] + Putrescine [cytosol]. Putrescine-ABC transport (EC 3.6.3.31), encoded by 457388.5.peg.3073 and 457388.5.peg.3074 and 457388.5.peg.3075 and 457388.5.peg.3076.
- Pyridoxamine [extracellular space] <=> Pyridoxamine [cytosol]. Transport of Pyridoxamine via Diffusion, encoded by 457388.5.peg.3148.
- Pyridoxine [extracellular space] <=> Pyridoxine [cytosol]. Transport of Pyridoxine via Diffusion, encoded by 457388.5.peg.3148.
- Pyridoxal [extracellular space] <=> Pyridoxal [cytosol]. Transport of Pyridoxal, encoded by 457388.5.peg.3148.
- H+ [extracellular space] + L-Rhamnose [extracellular space] <=> H+ [cytosol] + L-Rhamnose [cytosol]. L-rhamnose transport via proton symport, encoded by 457388.5.peg.1049 or 457388.5.peg.3082.
- H+ [extracellular space] + L-serine [extracellular space] <=> H+ [cytosol] + L-serine [cytosol]. L-serine reversible transport via proton symport, no gene assigned.
- H+ [extracellular space] + sulfate [extracellular space] <=> H+ [cytosol] + sulfate [cytosol]. sulfate transport in via proton symport, encoded by 457388.5.peg.501.
- ATP [cytosol] + H2O [cytosol] + Spermidine [extracellular space] => ADP [cytosol] + H+ [cytosol] + phosphate [cytosol] + Spermidine [cytosol]. spermidine transport via ABC system (EC 3.6.3.31), encoded by 457388.5.peg.3073 and 457388.5.peg.3074 and 457388.5.peg.3075 and 457388.5.peg.3076.
- H+ [extracellular space] + Succinate [extracellular space] <=> H+ [cytosol] + Succinate [cytosol]. succinate transport via proton symport, no gene assigned.
- ATP [cytosol] + H2O [cytosol] + Taurine [extracellular space] => ADP [cytosol] + H+ [cytosol] + phosphate [cytosol] + Taurine [cytosol]. taurine transport via ABC system (EC 3.6.3.36), encoded by 457388.5.peg.993.
- H+ [extracellular space] + Thymidine [extracellular space] <=> H+ [cytosol] + Thymidine [cytosol]. Thymidine Transport in via Proton Symport Reversible, encoded by 457388.5.peg.1843.
- H+ [extracellular space] + L-threonine [extracellular space] <=> H+ [cytosol] + L-threonine [cytosol]. L-threonine reversible transport via proton symport, no gene assigned.
- Phosphoenolpyruvate [cytosol] + Trehalose [extracellular space] => pyruvate [cytosol] + alpha,alpha-Trehalose 6-phosphate [cytosol]. trehalose transport via PEP:Pyr PTS (EC 2.7.1.69), no gene assigned.
- tetradecanoate (n-C14:0) [extracellular space] <=> tetradecanoate (n-C14:0) [cytosol]. Tetradecanoate (Transport), no gene assigned.
- Urea [extracellular space] <=> Urea [cytosol]. Urea Transport via Facilitate Diffusion, no gene assigned.
- H+ [extracellular space] + Uridine [extracellular space] <=> H+ [cytosol] + Uridine [cytosol]. Uridine Transport in via Proton Symport Reversible, encoded by 457388.5.peg.1843.
- H+ [extracellular space] + L-valine [extracellular space] <=> H+ [cytosol] + L-valine [cytosol]. L-valine reversible transport via proton symport, no gene assigned.
- H+ [extracellular space] + Xanthine [extracellular space] => H+ [cytosol] + Xanthine [cytosol]. xanthine transport in via proton symport, encoded by 457388.5.peg.2734.
- aldehydo-D-xylose [extracellular space] <=> aldehydo-D-xylose [cytosol]. D-Xylose Reversible Transport, encoded by 457388.5.peg.1647.
- ATP [cytosol] + H2O [cytosol] + Zinc [extracellular space] => ADP [cytosol] + H+ [cytosol] + phosphate [cytosol] + Zinc [cytosol]. zinc transport via ABC system (EC 3.6.3.5), encoded by 457388.5.peg.382 and 457388.5.peg.444 and 457388.5.peg.445.
- Chloride [extracellular space] <=> Chloride [cytosol]. Major Facilitator(MFS) TCDB:2.A.1.14.6, encoded by 457388.5.peg.3257.
- ATP [cytosol] + Cu2+ [extracellular space] + H2O [cytosol] => ADP [cytosol] + Cu2+ [cytosol] + H+ [cytosol] + phosphate [cytosol]. Copper transport via ABC system (EC 3.6.3.4), encoded by 457388.5.peg.1583.
- ATP [cytosol] + Cu2+ [cytosol] + H2O [cytosol] => ADP [cytosol] + Cu2+ [extracellular space] + H+ [cytosol] + phosphate [cytosol]. Copper export via ATPase (EC 3.6.3, 3.6.3.4), encoded by 457388.5.peg.1583.
- ATP [cytosol] + H2O [cytosol] + potassium [extracellular space] => ADP [cytosol] + H+ [extracellular space] + potassium [cytosol] + phosphate [cytosol]. H+/K+ Gastric/Non-Gastric P-ATPase And ABC ATPase (EC 3.6.3.10, 3.6.3.12), encoded by 457388.5.peg.38 and 457388.5.peg.39 and 457388.5.peg.40.
- H+ [extracellular space] + potassium [cytosol] <=> H+ [cytosol] + potassium [extracellular space]. potassium proton antiporter, encoded by (457388.5.peg.1651 and 457388.5.peg.1652) or (457388.5.peg.3505 and 457388.5.peg.3506).
- ATP [cytosol] + H2O [cytosol] + magnesium [extracellular space] => ADP [cytosol] + H+ [cytosol] + magnesium [cytosol] + phosphate [cytosol]. magnesium transport via ABC system (EC 3.6.3.2), no gene assigned.
- magnesium [cytosol] <=> magnesium [extracellular space]. magnesium transport in/out via permease (no H+), encoded by 457388.5.peg.1112 or 457388.5.peg.1718.

Genes: 457388.5.peg.1843, 457388.5.peg.143, 457388.5.peg.1479, 457388.5.peg.1480, 457388.5.peg.792, 457388.5.peg.3225, 457388.5.peg.3226, 457388.5.peg.3227, 457388.5.peg.4135, 457388.5.peg.4136, 457388.5.peg.4137, 457388.5.peg.1275, 457388.5.peg.761, 457388.5.peg.1583, 457388.5.peg.1112, 457388.5.peg.1718, 457388.5.peg.227, 457388.5.peg.228, 457388.5.peg.2585, 457388.5.peg.2987, 457388.5.peg.1035, 457388.5.peg.1833, 457388.5.peg.38, 457388.5.peg.39, 457388.5.peg.40, 457388.5.peg.1651, 457388.5.peg.1652, 457388.5.peg.3505, 457388.5.peg.3506, 457388.5.peg.3454, 457388.5.peg.2108, 457388.5.peg.974, 457388.5.peg.1568, 457388.5.peg.3129, 457388.5.peg.993, 457388.5.peg.2508, 457388.5.peg.2509, 457388.5.peg.2510, 457388.5.peg.3435, 457388.5.peg.3946, 457388.5.peg.376, 457388.5.peg.994, 457388.5.peg.3073, 457388.5.peg.3074, 457388.5.peg.3075, 457388.5.peg.3076, 457388.5.peg.3148, 457388.5.peg.1049, 457388.5.peg.3082, 457388.5.peg.501, 457388.5.peg.2734, 457388.5.peg.1647, 457388.5.peg.382, 457388.5.peg.444, 457388.5.peg.445, 457388.5.peg.3257

Subsystem: Transport, extracellular